One subsystem of workspaceWorkingMsiModel25Aug (franciscozorrilla/Chalmers-iGEM2018), a genome-scale metabolic model of an organism or community that the file does not name: 7 reactions.

- albumin + 304 ATP + 304 H2O => 304 ADP + 63 alanine + 27 arginine + 17 asparagine + 36 aspartate + 35 cysteine + 62 glutamate + 20 glutamine + 13 glycine + 16 histidine + 9 isoleucine + 64 leucine + 60 lysine + 7 methionine + 35 phenylalanine + 304 Pi + 24 proline + 28 serine + 29 threonine + 2 tryptophan + 19 tyrosine + 43 valine in the system. HMR_5259, no gene assigned.
- apoE + 158 ATP + 158 H2O => 158 ADP + 39 alanine + 34 arginine + asparagine + 11 aspartate + 2 cysteine + 40 glutamate + 32 glutamine + 18 glycine + 2 histidine + 2 isoleucine + 41 leucine + 13 lysine + 8 methionine + 4 phenylalanine + 158 Pi + 8 proline + 14 serine + 12 threonine + 8 tryptophan + 4 tyrosine + 24 valine in the system. HMR_5282, no gene assigned.
- apoA1 + 133 ATP + 133 H2O => 133 ADP + 23 alanine + 17 arginine + 5 asparagine + 16 aspartate + 30 glutamate + 19 glutamine + 11 glycine + 6 histidine + 41 leucine + 22 lysine + 4 methionine + 8 phenylalanine + 133 Pi + 10 proline + 16 serine + 12 threonine + 5 tryptophan + 7 tyrosine + 15 valine in the system. HMR_5284, no gene assigned.
- 142 ATP + 142 H2O + STAR => 142 ADP + 21 alanine + 20 arginine + 11 asparagine + 10 aspartate + 5 cysteine + 22 glutamate + 17 glutamine + 21 glycine + 6 histidine + 10 isoleucine + 31 leucine + 19 lysine + 12 methionine + 6 phenylalanine + 142 Pi + 12 proline + 20 serine + 12 threonine + 5 tryptophan + 4 tyrosine + 21 valine in the system. HMR_5285, no gene assigned.
- 96 ATP + GM2A + 96 H2O => 96 ADP + 10 alanine + 4 arginine + 3 asparagine + 9 aspartate + 8 cysteine + 11 glutamate + 4 glutamine + 13 glycine + 3 histidine + 12 isoleucine + 28 leucine + 11 lysine + 4 methionine + 5 phenylalanine + 96 Pi + 19 proline + 20 serine + 10 threonine + 3 tryptophan + 4 tyrosine + 12 valine in the system. HMR_5286, no gene assigned.
- apocytochrome-C + 162 ATP + 162 H2O => 162 ADP + 38 alanine + 23 arginine + 5 asparagine + 14 aspartate + 6 cysteine + 15 glutamate + 7 glutamine + 28 glycine + 10 histidine + 6 isoleucine + 37 leucine + 14 lysine + 14 methionine + 10 phenylalanine + 162 Pi + 26 proline + 25 serine + 10 threonine + 3 tryptophan + 14 tyrosine + 20 valine in the system. HMR_5287, no gene assigned.
- 175 ATP + glycogenin + 175 H2O => 175 ADP + 22 alanine + 12 arginine + 12 asparagine + 26 aspartate + 6 cysteine + 15 glutamate + 14 glutamine + 18 glycine + 9 histidine + 12 isoleucine + 39 leucine + 18 lysine + 8 methionine + 20 phenylalanine + 175 Pi + 15 proline + 31 serine + 25 threonine + 7 tryptophan + 13 tyrosine + 28 valine in the system. HMR_5288 (EC 4.2.1.134), no gene assigned.

Subsystem: Protein degradation